# Metabolic pathways - Zingiber officinale (ginger) (part 9 of 16)
KEGG pathway zof01100
Organism: Zingiber officinale (ginger) (Eukaryotes > Plants > Monocots > Ginger family)
Projected from a reference pathway through KEGG orthologs, so not all of it need apply to this organism.

[Further reactions]
- (Glc)3 (GlcNAc)2 (Man)9 (PP-Dol)1 + Protein asparagine <=> Dolichyl diphosphate + (Glc)3 (GlcNAc)2 (Man)9 (Asn)1. Protein asparagine + G00008 <=> Dolichyl diphosphate + G00009 (R05976, EC 2.4.99.18). Catalysed by dolichyl-diphosphooligosaccharide---protein glycosyltransferase: 122027046, 122029466, 122031177, 122034216, 122043101, 122047604; dolichyl-diphosphooligosaccharide---protein glycosyltransferase subunit 1 (ribophorin I): 122026994, 122029403, 122042755, 122047265; dolichyl-diphosphooligosaccharide---protein glycosyltransferase subunit 2 (ribophorin II): 121979273, 121983921, 122001652, 122005947; dolichyl-diphosphooligosaccharide---protein glycosyltransferase subunit DAD1/OST2: 121969596, 121974733, 122036311, 122042731, 122047246, 122053417; dolichyl-diphosphooligosaccharide---protein glycosyltransferase subunit DDOST/WBP1: 122042242, 122046772.
- ADP + Orthophosphate <=> ATP + H2O. ATP + H2O <=> ADP + Orthophosphate (R00086, EC 3.6.1.15, 3.6.1.5). Catalysed by apyrase: 122001358, 122005656, 122008407, 122015331; nucleoside-triphosphatase: 121981426, 122009187; apyrase: 122002551, 122006798, 122012582, 122014787, 122040469, 122044992.
- Plastoquinol + Oxidized plastocyanin => Plastoquinone + Reduced plastocyanin. Plastoquinol + 2 Oxidized plastocyanin + 2 H+ <=> Plastoquinone + 2 Reduced plastocyanin + 4 H+ (R03817, EC 7.1.1.6). Catalysed by cytochrome b6-f complex iron-sulfur subunit: 122008513, 122014962.
- Plastoquinone + H2O => Plastoquinol + Oxygen. 2 H2O + 2 Plastoquinone + 4 hn <=> Oxygen + 2 Plastoquinol (R09503, EC 1.10.3.9). Catalysed by photosystem II P680 reaction center D1 protein: 122033857, psbA (41826257); photosystem II P680 reaction center D2 protein: psbD (41826148).
- Reduced plastocyanin + Oxidized ferredoxin => Oxidized plastocyanin + Reduced ferredoxin. Reduced plastocyanin + Oxidized ferredoxin + hn <=> Oxidized plastocyanin + Reduced ferredoxin (R09542, EC 1.97.1.12). Catalysed by photosystem I P700 chlorophyll a apoprotein A1: 122016162, 122034195, psaA (41826156); photosystem I P700 chlorophyll a apoprotein A2: 122016163, psaB (41826155); photosystem I iron-sulfur center: psaC (41826230).
- D-Ribose 5-phosphate + D-Glyceraldehyde 3-phosphate + L-Glutamine <=> Pyridoxal phosphate. D-Ribose 5-phosphate + D-Glyceraldehyde 3-phosphate + L-Glutamine <=> Pyridoxal phosphate + L-Glutamate + 3 H2O + Orthophosphate (R10089, EC 4.3.3.6). Catalysed by pyridoxal 5'-phosphate synthase pdxS subunit: 121992673, 121996634, 122031230, 122041025, 122042422, 122045536, 122046932; pyridoxal 5'-phosphate synthase pdxT subunit: 121991777, 121995676.
- L-Lysine <=> N6-(L-1,3-Dicarboxypropyl)-L-lysine. N6-(L-1,3-Dicarboxypropyl)-L-lysine + NADP+ + H2O <=> L-Lysine + 2-Oxoglutarate + NADPH + H+ (R00716, EC 1.5.1.8). Catalysed by alpha-aminoadipic semialdehyde synthase: 122000812, 122005102.
- N6-(L-1,3-Dicarboxypropyl)-L-lysine <=> L-2-Aminoadipate 6-semialdehyde. N6-(L-1,3-Dicarboxypropyl)-L-lysine + NAD+ + H2O <=> L-Glutamate + L-2-Aminoadipate 6-semialdehyde + NADH + H+ (R02313, EC 1.5.1.9). Catalysed by alpha-aminoadipic semialdehyde synthase: 122000812, 122005102.
- L-2-Aminoadipate 6-semialdehyde <=> L-2-Aminoadipate. L-2-Aminoadipate 6-semialdehyde + NAD+ + H2O <=> L-2-Aminoadipate + NADH + H+ (R03102, EC 1.2.1.31). Catalysed by aldehyde dehydrogenase family 7 member A1: 121988679, 121997609, 122041536, 122046049.
- L-2-Aminoadipate 6-semialdehyde <=> L-2-Aminoadipate. L-2-Aminoadipate 6-semialdehyde + NADP+ + H2O <=> L-2-Aminoadipate + NADPH + H+ (R03103, EC 1.2.1.31). Catalysed by aldehyde dehydrogenase family 7 member A1: 121988679, 121997609, 122041536, 122046049.
- 2-Oxoadipate <=> Glutaryl-CoA. 2-Oxoadipate + CoA + NAD+ <=> Glutaryl-CoA + CO2 + NADH + H+ (R01933, EC 1.2.1.-). Catalysed by dihydrolipoyl dehydrogenase: 121982037, 121985907, 122009962, 122015401, 122031834, 122034484; 2-oxoglutarate dehydrogenase E2 component (dihydrolipoamide succinyltransferase): 121970191, 121971628, 121975276, 121976025.
- Malonyl-[acyl-carrier protein] + Hexadecanoyl-[acp] <=> 3-Oxostearoyl-[acp]. Hexadecanoyl-[acp] + Malonyl-[acyl-carrier protein] <=> 3-Oxostearoyl-[acp] + Acyl-carrier protein + CO2 (R07762, EC 2.3.1.179). Catalysed by 3-oxoacyl-[acyl-carrier-protein] synthase II: 121988417, 121997302, 122010307, 122016630, 122018560, 122020023, 122020555, 122023646, 122024655, 122025729, 122032228, 122034667.
- 3-Oxostearoyl-[acp] <=> (3R)-3-Hydroxyoctadecanoyl-[acyl-carrier protein]. 3-Oxostearoyl-[acp] + NADPH + H+ <=> (3R)-3-Hydroxyoctadecanoyl-[acyl-carrier protein] + NADP+ (R07763, EC 1.1.1.100). Catalysed by 3-oxoacyl-[acyl-carrier protein] reductase: 121989589, 121989590, 121989592, 121990685, 121990686, 121992357, 121994540, 121994541, 121995448, 121998532, 122036421, 122041929, 122046451.
- (3R)-3-Hydroxyoctadecanoyl-[acyl-carrier protein] <=> (2E)-Octadecenoyl-[acp]. (3R)-3-Hydroxyoctadecanoyl-[acyl-carrier protein] <=> (2E)-Octadecenoyl-[acp] + H2O (R07764, EC 2.3.1.-, 4.2.1.-). Catalysed by 3-hydroxyacyl-[acyl-carrier-protein] dehydratase: 121971997, 121977020, 122055655.
- (2E)-Octadecenoyl-[acp] <=> Octadecanoyl-[acyl-carrier protein]. (2E)-Octadecenoyl-[acp] + NADH + H+ <=> Octadecanoyl-[acyl-carrier protein] + NAD+ (R07765, EC 1.3.1.9). Catalysed by enoyl-[acyl-carrier protein] reductase I: 121972532, 121990850, 121992087, 121996022, 122022886, 122029147, 122035901, 122037120, 122043180, 122047709, 122054721.
- Octadecanoyl-[acyl-carrier protein] <=> Octadecanoic acid. Octadecanoyl-[acyl-carrier protein] + H2O <=> Acyl-carrier protein + Octadecanoic acid (R08163, EC 3.1.2.14). Catalysed by fatty acyl-ACP thioesterase A: 122020537, 122022382, 122042918, 122047449, 122048777.
- Octanoyl-[acp] <=> Octanoic acid. Octanoyl-[acp] + H2O <=> Acyl-carrier protein + Octanoic acid (R08157, EC 3.1.2.21). Catalysed by fatty acyl-ACP thioesterase B: 121967815, 121973049, 121974354, 121991719, 121995611, 122027139, 122029552, 122031787, 122034220, 122036776, 122038760, 122053036.
- Decanoyl-[acp] <=> Decanoic acid. Decanoyl-[acp] + H2O <=> Acyl-carrier protein + Decanoic acid (R08158, EC 3.1.2.21). Catalysed by fatty acyl-ACP thioesterase B: 121967815, 121973049, 121974354, 121991719, 121995611, 122027139, 122029552, 122031787, 122034220, 122036776, 122038760, 122053036.
- Tetradecanoyl-[acp] <=> Tetradecanoic acid. Tetradecanoyl-[acp] + H2O <=> Acyl-carrier protein + Tetradecanoic acid (R08159, EC 3.1.2.14). Catalysed by fatty acyl-ACP thioesterase B: 121967815, 121973049, 121974354, 121991719, 121995611, 122027139, 122029552, 122031787, 122034220, 122036776, 122038760, 122053036.
- Hexadecanoyl-[acp] <=> Hexadecanoic acid. Hexadecanoyl-[acp] + H2O <=> Acyl-carrier protein + Hexadecanoic acid (R01706, EC 3.1.2.14). Catalysed by fatty acyl-ACP thioesterase B: 121967815, 121973049, 121974354, 121991719, 121995611, 122027139, 122029552, 122031787, 122034220, 122036776, 122038760, 122053036.
- Hexadecanoic acid <=> Palmitoyl-CoA. Palmitoyl-CoA + H2O <=> CoA + Hexadecanoic acid (R01274, EC 3.1.2.2, 3.1.2.22). Catalysed by acyl-coenzyme A thioesterase 1/2/4: 121970035, 121975144, 121989026, 121997961; palmitoyl-protein thioesterase: 121989126, 121989291, 121998238, 122038791.
- Palmitoyl-CoA + Retinol <=> CoA + Retinyl palmitate (R02367, EC 2.3.1.76). Catalysed by diacylglycerol O-acyltransferase 1: 121992650, 121992653, 121995395, 121996609, 121996611, 122037844, 122052214, 122056697.
- Retinol <=> Retinal. Retinol + NAD+ <=> Retinal + NADH + H+ (R02124, EC 1.1.1.1). Catalysed by alcohol dehydrogenase: 121977913, 121981448, 121985329, 122036878, 122041928; S-(hydroxymethyl)glutathione dehydrogenase / alcohol dehydrogenase: 121993267, 121997243, 122021721, 122025475, 122043012, 122047513.
- Links beta-Carotene and Zeaxanthin. beta-Carotene + 4 Reduced ferredoxin + 2 H+ + 2 Oxygen <=> Zeaxanthin + 4 Oxidized ferredoxin + 2 H2O (R09747, EC 1.14.15.24). Catalysed by beta-carotene 3-hydroxylase: 121969646, 121970105, 121974781, 121975201, 122008083, 122016290, 122039565, 122045498.
- Links Retinol and Retinyl ester. Acyl-CoA + Retinol <=> CoA + Retinyl ester (R02366, EC 2.3.1.76). Catalysed by diacylglycerol O-acyltransferase 1: 121992650, 121992653, 121995395, 121996609, 121996611, 122037844, 122052214, 122056697.
- 11-cis-Retinol <=> 11-cis-Retinyl palmitate. Palmitoyl-CoA + 11-cis-Retinol <=> CoA + 11-cis-Retinyl palmitate (R08381, EC 2.3.1.76). Catalysed by diacylglycerol O-acyltransferase 1: 121992650, 121992653, 121995395, 121996609, 121996611, 122037844, 122052214, 122056697.
- Retinol <=> Retinal. Retinol + NADP+ <=> Retinal + NADPH + H+ (R08379, EC 1.1.1.300). Catalysed by dehydrogenase/reductase SDR family member 4: 122029344; retinol dehydrogenase 12: 121968405.
- Hexadecanoic acid <=> 16-Hydroxypalmitate. Hexadecanoic acid + [Reduced NADPH---hemoprotein reductase] + Oxygen <=> 16-Hydroxypalmitate + [Oxidized NADPH---hemoprotein reductase] + H2O (R09451, EC 1.14.-.-). Catalysed by fatty acid omega-hydroxylase: 121989042, 121992728, 121996691, 121997996, 122020452, 122025032, 122042440, 122046951, 122052265, 122056754.
- CoA <=> Acyl-carrier protein. CoA + Apo-[acyl-carrier protein] <=> Adenosine 3',5'-bisphosphate + Acyl-carrier protein (R01625, EC 2.7.8.-). Catalysed by 4'-phosphopantetheinyl transferase: 121970341, 121975426, 121979809, 121984913.
- Pantetheine 4'-phosphate <=> Dephospho-CoA. Dephospho-CoA + H2O <=> Pantetheine 4'-phosphate + AMP (R03036, EC 3.6.1.9). Catalysed by ectonucleotide pyrophosphatase/phosphodiesterase family member 1/3: 122000756, 122005045, 122009921, 122020660, 122020793, 122052099, 122052235.
- Hexadecanoyl-[acp] <=> Hexadecenoyl-[acyl-carrier protein]. Hexadecanoyl-[acp] + 2 Reduced ferredoxin + Oxygen + 2 H+ <=> Hexadecenoyl-[acyl-carrier protein] + 2 Oxidized ferredoxin + 2 H2O (R08161, EC 1.14.19.2). Catalysed by acyl-[acyl-carrier protein] desaturase: 121967818, 121969239, 121971141, 121972076, 121973031, 121973050, 121974355, 121976525, 121977080, 121980862, 121984735, 121990492, 121997466, 121999805, 122003062, 122003063, 122007319, 122043069, 122047569, 122051351, 122053040, 122055740.
- Hexadecenoyl-[acyl-carrier protein] <=> (9Z)-Hexadecenoic acid. Hexadecenoyl-[acyl-carrier protein] + H2O <=> Acyl-carrier protein + (9Z)-Hexadecenoic acid (R08162, EC 3.1.2.14). Catalysed by fatty acyl-ACP thioesterase A: 122020537, 122022382, 122042918, 122047449, 122048777.
- Acetyl-CoA <=> Malonyl-CoA. Malonyl-CoA <=> Acetyl-CoA + CO2 (R00233, EC 4.1.1.9). Catalysed by malonyl-CoA decarboxylase: 122002340, 122006597.
- Malonyl-CoA <=> Very-long-chain 3-oxoacyl-CoA. Very-long-chain acyl-CoA + Malonyl-CoA <=> Very-long-chain 3-oxoacyl-CoA + CO2 + CoA (R10825, EC 2.3.1.199). Catalysed by 3-ketoacyl-CoA synthase: 121968681, 121971538, 121976116, 121981098, 121981155, 121981157, 121981273, 121982067, 121982614, 121983374, 121984898, 121985036, 121985938, 121986838, 121987240, 121987663, 121987920, 121988863, 121989013, 121989040, 121989836, 121991816, 121992700, 121995723, 121996659, 121997818, 121997951, 121997999, 121998793, 122001312, 122001562, 122001895, 122002446, 122005603, 122005855, 122006171, 122006698, 122008567, 122011496, 122012377, 122012767, 122013621, 122015696, 122017288, 122019752, 122021101, 122021581, 122023809, 122023843, 122024685, 122024888, 122025346, 122026956, 122038070, 122038661, 122041267, 122042756, 122045760, 122047266, 122051482, 122055081.
- Acetoacetyl-CoA <=> (S)-3-Hydroxybutanoyl-CoA. (S)-3-Hydroxybutanoyl-CoA + NADP+ <=> Acetoacetyl-CoA + NADPH + H+ (R01976, EC 1.1.1.157). Catalysed by 3-hydroxybutyryl-CoA dehydrogenase: 122021771, 122022387.
- beta-Sitosterol <=> Stigmasterol. beta-Sitosterol + NADPH + H+ + Oxygen <=> Stigmasterol + NADP+ + 2 H2O (R07489, EC 1.14.19.41). Catalysed by sterol 22-desaturase: 121989158, 121998106, 122052204, 122056687.
- Episterol <=> 5,7,24(28)-Ergostatrienol. Episterol + 2 Ferrocytochrome b5 + Oxygen + 2 H+ <=> 5,7,24(28)-Ergostatrienol + 2 Ferricytochrome b5 + 2 H2O (R07505). Catalysed by Delta7-sterol 5-desaturase: 121992968, 121992971, 121996964, 121996967.
- 24-Methylenecholesterol <=> 24-epi-Campesterol. 24-Methylenecholesterol + NADPH + H+ <=> 24-epi-Campesterol + NADP+ (R11096, EC 1.3.1.-). Catalysed by Delta24-sterol reductase: 122020729, 122022565, 122041441, 122045942.
- 24-epi-Campesterol <=> Brassicasterol. 24-epi-Campesterol + NADPH + H+ + Oxygen <=> Brassicasterol + NADP+ + 2 H2O (R11097, EC 1.14.19.41). Catalysed by sterol 22-desaturase: 121989158, 121998106, 122052204, 122056687.
- Carnosine <=> beta-Alanyl-N(pi)-methyl-L-histidine. S-Adenosyl-L-methionine + Carnosine <=> S-Adenosyl-L-homocysteine + beta-Alanyl-N(pi)-methyl-L-histidine (R02144, EC 2.1.1.22). Catalysed by carnosine N-methyltransferase: 122020320, 122024106.
- Methylmalonate <=> (R)-Methylmalonyl-CoA. Methylmalonate + CoA + ATP <=> (R)-Methylmalonyl-CoA + AMP + Diphosphate (R03383, EC 6.2.1.-). Catalysed by malonyl-CoA/methylmalonyl-CoA synthetase: 121978800, 122012155, 122015109, 122037780.
- Propanoyl-CoA <=> 2-Methylacetoacetyl-CoA. Propanoyl-CoA + Acetyl-CoA <=> CoA + 2-Methylacetoacetyl-CoA (R00927, EC 2.3.1.16). Catalysed by acetyl-CoA acyltransferase 1: 121969969, 121975085, 121990097, 121993897, 122009325, 122015913, 122047595.
- Propanoyl-CoA <=> Enzyme N6-(S-propyldihydrolipoyl)lysine. Propanoyl-CoA + Enzyme N6-(dihydrolipoyl)lysine <=> CoA + Enzyme N6-(S-propyldihydrolipoyl)lysine (R10998, EC 2.3.1.168). Catalysed by 2-oxoisovalerate dehydrogenase E2 component (dihydrolipoyl transacylase): 121999593, 122006216.
- 2,5-Dichloro-4-oxohex-2-enedioate <=> 2,5-Dichloro-carboxymethylenebut-2-en-4-olide. 2,5-Dichloro-carboxymethylenebut-2-en-4-olide + H2O <=> 2,5-Dichloro-4-oxohex-2-enedioate (R06835, EC 3.1.1.45). Catalysed by carboxymethylenebutenolidase: 122024175, 122051311, 122055768.
- L-Glutamate <=> L-Glutamine. L-Glutamine + H2O <=> L-Glutamate + Ammonia (R00256, EC 6.3.5.5). Catalysed by carbamoyl-phosphate synthase large subunit: 122051211, 122055872, 122055875; carbamoyl-phosphate synthase small subunit: 122026878, 122029314.
- 2-Oxoglutaramate <=> 2-Oxoglutarate. 2-Oxoglutaramate + H2O <=> 2-Oxoglutarate + Ammonia (R00269, EC 3.5.1.3). Catalysed by omega-amidase: 122002267, 122006528.
- 2-Oxoglutarate <=> L-Glutamate. 2 L-Glutamate + NAD+ <=> L-Glutamine + 2-Oxoglutarate + NADH + H+ (R00093, EC 1.4.1.14). Catalysed by glutamate synthase (NADH): 122020245, 122025187, 122026291, 122032959, 122033388.
- L-Glutamate <=> (S)-1-Pyrroline-5-carboxylate. (S)-1-Pyrroline-5-carboxylate + NAD+ + 2 H2O <=> L-Glutamate + NADH + H+ (R00707, EC 1.2.1.88). Catalysed by 1-pyrroline-5-carboxylate dehydrogenase: 122011832, 122015268.
- 2-Oxoglutarate <=> L-Glutamate. L-Glutamate + NAD+ + H2O <=> 2-Oxoglutarate + Ammonia + NADH + H+ (R00243, EC 1.4.1.3). Catalysed by glutamate dehydrogenase (NAD(P)+): 121981021, 121984972, 121995897, 122012217, 122015085, 122019652, 122025113.
- Glyoxylate <=> Glycolate. Glycolate + NADP+ <=> Glyoxylate + NADPH + H+ (R00465, EC 1.1.1.79). Catalysed by glyoxylate/hydroxypyruvate reductase: 122042582, 122042585, 122047095; glyoxylate/succinic semialdehyde reductase: 121969928, 121975034.
- (4R)-4-Hydroxy-2-oxoglutarate <=> L-erythro-4-Hydroxyglutamate. L-erythro-4-Hydroxyglutamate + 2-Oxoglutarate <=> (4R)-4-Hydroxy-2-oxoglutarate + L-Glutamate (R05052, EC 2.6.1.1). Catalysed by aspartate aminotransferase, chloroplastic: 122031878, 122034202; aspartate aminotransferase, cytoplasmic: 122012384, 122016337, 122022673; aspartate aminotransferase, mitochondrial: 122020417, 122024200.
- L-erythro-4-Hydroxyglutamate <=> L-1-Pyrroline-3-hydroxy-5-carboxylate. L-1-Pyrroline-3-hydroxy-5-carboxylate + NAD+ + 2 H2O <=> L-erythro-4-Hydroxyglutamate + NADH + H+ (R04444, EC 1.2.1.88). Catalysed by 1-pyrroline-5-carboxylate dehydrogenase: 122011832, 122015268.
- L-erythro-4-Hydroxyglutamate <=> L-1-Pyrroline-3-hydroxy-5-carboxylate. L-1-Pyrroline-3-hydroxy-5-carboxylate + NADP+ + 2 H2O <=> L-erythro-4-Hydroxyglutamate + NADPH + H+ (R04445, EC 1.2.1.88). Catalysed by 1-pyrroline-5-carboxylate dehydrogenase: 122011832, 122015268.
- L-erythro-4-Hydroxyglutamate <=> L-4-Hydroxyglutamate semialdehyde. L-erythro-4-Hydroxyglutamate + NADH + H+ <=> L-4-Hydroxyglutamate semialdehyde + NAD+ + H2O (R05051, EC 1.2.1.88). Catalysed by 1-pyrroline-5-carboxylate dehydrogenase: 122011832, 122015268.
- L-Serine + Glyoxylate <=> Glycine + Hydroxypyruvate. L-Serine + Pyruvate <=> Hydroxypyruvate + L-Alanine (R00585, EC 2.6.1.51). Catalysed by alanine-glyoxylate transaminase / serine-glyoxylate transaminase / serine-pyruvate transaminase: 121981532, 122012417, 122017250, 122038099.
- Pyridoxine <=> Pyridoxine phosphate. ATP + Pyridoxine <=> ADP + Pyridoxine phosphate (R01909, EC 2.7.1.35). Catalysed by pyridoxine kinase: 122002306, 122006562.
- Pyridoxine <=> Pyridoxine phosphate. Pyridoxine + Orthophosphate <=> Pyridoxine phosphate + H2O (R01911, EC 3.1.3.74). Catalysed by pyridoxal phosphate phosphatase PHOSPHO2: 121981348, 121985224, 121999848, 122005051, 122040449, 122042796, 122044971, 122047314.
- Glycine <=> L-Threonine. L-Threonine <=> Glycine + Acetaldehyde (R00751, EC 4.1.2.48). Catalysed by threonine aldolase: 122025036, 122056337.
- Hydrogen cyanide + L-Cysteine <=> 3-Cyano-L-alanine. L-Cysteine + Hydrogen cyanide <=> Hydrogen sulfide + 3-Cyano-L-alanine (R03524, EC 4.4.1.9). Catalysed by L-3-cyanoalanine synthase/ cysteine synthase: 122041004, 122045512.
- 3-Cyano-L-alanine <=> L-Aspartate. 3-Cyano-L-alanine + 2 H2O <=> L-Aspartate + Ammonia (R00486, EC 3.5.5.4). Catalysed by beta-cyano-L-alanine hydratase/nitrilase: 121967639, 121967641, 122052886, 122052887.
- Acetate <=> Acetyl adenylate. ATP + Acetate <=> Diphosphate + Acetyl adenylate (R00316, EC 6.2.1.1). Catalysed by acetyl-CoA synthetase: 121967538, 122020106, 122021165, 122023872, 122025199, 122052766; acetate/butyrate---CoA ligase: 121988729, 121997660, 122041567, 122046082.
- Acetyl adenylate <=> Acetyl-CoA. Acetyl adenylate + CoA <=> AMP + Acetyl-CoA (R00236, EC 6.2.1.1). Catalysed by acetyl-CoA synthetase: 121967538, 122020106, 122021165, 122023872, 122025199, 122052766; acetate/butyrate---CoA ligase: 121988729, 121997660, 122041567, 122046082.
- Acetaldehyde <=> Acetate. Acetaldehyde + NAD+ + H2O <=> Acetate + NADH + H+ (R00710, EC 1.2.1.3). Catalysed by aldehyde dehydrogenase (NAD+): 121967559, 121982356, 121986242, 122001027, 122005308, 122017739, 122027050, 122029435, 122040918, 122045429, 122049409, 122052791; aldehyde dehydrogenase family 7 member A1: 121988679, 121997609, 122041536, 122046049.
- (R)-Lactate <=> Methylglyoxal. (R)-Lactate <=> Methylglyoxal + H2O (R09796, EC 4.2.1.130). Catalysed by D-lactate dehydratase: 122009599, 122014993.
- Pyruvate <=> (R)-Lactate. (R)-Lactate + 2 Ferricytochrome c <=> Pyruvate + 2 Ferrocytochrome c + 2 H+ (R00197, EC 1.1.2.4). Catalysed by D-lactate dehydrogenase (cytochrome): 122010410, 122016979, 122026848.
- Acetyl phosphate <=> Acetate. Acetyl phosphate + H2O <=> Acetate + Orthophosphate (R00317, EC 3.6.1.7). Catalysed by acylphosphatase: 121991912, 121995818.
- Pyruvate <=> Acetyl-CoA. Pyruvate + CoA + NAD+ <=> Acetyl-CoA + CO2 + NADH + H+ (R00209, EC 1.2.1.104). Catalysed by pyruvate dehydrogenase E1 component subunit alpha: 121980925, 121981816, 121991890, 121995797, 122010131, 122032193, 122034686; pyruvate dehydrogenase E1 component subunit beta: 121967251, 121971115, 121976558, 122051360, 122052464, 122055731; dihydrolipoyl dehydrogenase: 121982037, 121985907, 122009962, 122015401, 122031834, 122034484; pyruvate dehydrogenase E2 component (dihydrolipoyllysine-residue acetyltransferase): 122001917, 122002722, 122004961, 122006968, 122017715, 122020248, 122024121, 122027536, 122029874, 122049388.
- Pyruvate <=> (S)-Lactate. (S)-Lactate + NAD+ <=> Pyruvate + NADH + H+ (R00703, EC 1.1.1.27). Catalysed by L-lactate dehydrogenase: 121992081, 121992082, 121996014, 121996015, 122007953, 122013586.
- Pyruvate <=> L-Cysteine. L-Cysteine + H2O <=> Hydrogen sulfide + Pyruvate + Ammonia (R00782, EC 4.4.1.13, 4.4.1.28). Catalysed by cysteine-S-conjugate beta-lyase: 121969273, 121974387; L-cysteine desulfhydrase: 122007934, 122017527, 122019783, 122023459, 122051821, 122056349.
- L-Cystine <=> Thiocysteine. L-Cystine + H2O <=> Pyruvate + Ammonia + Thiocysteine (R02408, EC 4.4.1.13). Catalysed by cysteine-S-conjugate beta-lyase: 121969273, 121974387.
- L-Cysteate <=> 3-Sulfopyruvate. L-Cysteate + 2-Oxoglutarate <=> 3-Sulfopyruvate + L-Glutamate (R02433, EC 2.6.1.1). Catalysed by aspartate aminotransferase, chloroplastic: 122031878, 122034202; aspartate aminotransferase, cytoplasmic: 122012384, 122016337, 122022673; aspartate aminotransferase, mitochondrial: 122020417, 122024200.
- Pyruvate <=> Mercaptopyruvate. Mercaptopyruvate + Thioredoxin <=> Hydrogen sulfide + Pyruvate + Thioredoxin disulfide (R03105, EC 2.8.1.2). Catalysed by thiosulfate/3-mercaptopyruvate sulfurtransferase: 122002465, 122006714, 122041817, 122046338.
- D-Cysteine <=> Pyruvate. D-Cysteine + H2O <=> Hydrogen sulfide + Ammonia + Pyruvate (R01874, EC 4.4.1.15). Catalysed by D-cysteine desulfhydrase: 121970313, 121970315, 121975400, 121990807, 121992156, 121996103.
- 3-Sulfinylpyruvate <=> 3-Sulfino-L-alanine. 3-Sulfino-L-alanine + 2-Oxoglutarate <=> 3-Sulfinylpyruvate + L-Glutamate (R02619, EC 2.6.1.1). Catalysed by aspartate aminotransferase, chloroplastic: 122031878, 122034202; aspartate aminotransferase, cytoplasmic: 122012384, 122016337, 122022673; aspartate aminotransferase, mitochondrial: 122020417, 122024200.
- L-Cysteine + [Enzyme]-cysteine <=> [Enzyme]-S-sulfanylcysteine. [Enzyme]-cysteine + L-Cysteine <=> [Enzyme]-S-sulfanylcysteine + L-Alanine (R07460, EC 2.8.1.7). Catalysed by cysteine desulfurase: 122027475, 122029569.
- 3-Sulfino-L-alanine <=> Hypotaurine. 3-Sulfino-L-alanine <=> Hypotaurine + CO2 (R02466, EC 4.1.1.15). Catalysed by glutamate decarboxylase: 121982199, 121986092, 122001370, 122005668, 122051796, 122056328.
- Taurine <=> L-Cysteate. L-Cysteate <=> Taurine + CO2 (R01682, EC 4.1.1.15). Catalysed by glutamate decarboxylase: 121982199, 121986092, 122001370, 122005668, 122051796, 122056328.
- Hypotaurine <=> Taurine. Hypotaurine + NADPH + H+ + Oxygen <=> Taurine + NADP+ + H2O (R12959, EC 1.8.1.-). Catalysed by dimethylaniline monooxygenase (N-oxide forming) / hypotaurine monooxygenase: 121991405, 121997955, 122047633, 122050602, 122055045.
- Mercaptopyruvate <=> L-Cysteine. L-Cysteine + 2-Oxoglutarate <=> Mercaptopyruvate + Glutamate (R00896, EC 2.6.1.1). Catalysed by aspartate aminotransferase, chloroplastic: 122031878, 122034202; aspartate aminotransferase, cytoplasmic: 122012384, 122016337, 122022673; aspartate aminotransferase, mitochondrial: 122020417, 122024200.
- Phosphoenolpyruvate <=> Pyruvate. Nucleoside triphosphate + Pyruvate <=> NDP + Phosphoenolpyruvate (R02320, EC 2.7.1.40). Catalysed by pyruvate kinase: 121969577, 121971383, 121971437, 121974713, 121976220, 121976280, 121979428, 121980950, 121984837, 121984902, 121989267, 121992040, 121995960, 121998215, 122001241, 122007990, 122008477, 122008522, 122012206, 122014280, 122014859, 122014976, 122015485, 122017074, 122019758, 122020031, 122022795, 122023554, 122024687, 122026153, 122026214, 122028783, 122032964, 122033577, 122037906, 122038400, 122045862, 122050973, 122053901, 122055547, 122055992.
- Oxaloacetate <=> L-Aspartate. L-Aspartate + H2O + Oxygen <=> Oxaloacetate + Ammonia + Hydrogen peroxide (R00357, EC 1.4.3.16). Catalysed by L-aspartate oxidase: 122010233, 122016429.
- Glyoxylate <=> Glycolate. Glycolate + NAD+ <=> Glyoxylate + NADH + H+ (R00717, EC 1.1.1.29). Catalysed by glycerate dehydrogenase: 121967144, 122020961, 122024876, 122052337.
- 2-Oxoglutarate <=> Succinyl-CoA. 2-Oxoglutarate + CoA + NAD+ <=> Succinyl-CoA + CO2 + NADH + H+ (R08549, EC 1.2.1.105). Catalysed by 2-oxoglutarate dehydrogenase E1 component: 121981478, 121985356, 122002704, 122006947, 122009519, 122017623, 122024795; dihydrolipoyl dehydrogenase: 121982037, 121985907, 122009962, 122015401, 122031834, 122034484; 2-oxoglutarate dehydrogenase E2 component (dihydrolipoamide succinyltransferase): 121970191, 121971628, 121975276, 121976025.
- trans,trans-Farnesyl diphosphate <=> delta-Cadinene. trans,trans-Farnesyl diphosphate <=> delta-Cadinene + Diphosphate (R02311, EC 4.2.3.13). Catalysed by (+)-delta-cadinene synthase: 121990212, 121992481, 121994006, 121994844, 121996433, 122036366.
- trans,trans-Farnesyl diphosphate <=> Squalene. 2 trans,trans-Farnesyl diphosphate + NADPH + H+ <=> Squalene + 2 Diphosphate + NADP+ (R06223, EC 2.5.1.21). Catalysed by farnesyl-diphosphate farnesyltransferase: 122041920, 122046442.
- trans,trans-Farnesyl diphosphate <=> Nerolidol. trans,trans-Farnesyl diphosphate + H2O <=> Nerolidol + Diphosphate (R08374, EC 4.2.3.48). Catalysed by (3S,6E)-nerolidol synthase: 122026772, 122026775, 122026776, 122026778, 122027395, 122027544, 122027662, 122027819, 122027865, 122029243, 122029247, 122029248, 122029250, 122029976, 122030942, 122033495.
- trans,trans-Farnesyl diphosphate <=> beta-Caryophyllene. trans,trans-Farnesyl diphosphate <=> beta-Caryophyllene + Diphosphate (R08541, EC 4.2.3.57). Catalysed by alpha-humulene/beta-caryophyllene synthase: 121989444, 122019127.
- Lanosterol <=> 4,4-Dimethyl-5alpha-cholesta-8,14,24-trien-3beta-ol. Lanosterol + 6 Reduced ferredoxin + 6 H+ + 3 Oxygen <=> 4,4-Dimethyl-5alpha-cholesta-8,14,24-trien-3beta-ol + Formate + 6 Oxidized ferredoxin + 4 H2O (R12323, EC 1.14.15.36). Catalysed by sterol 14alpha-demethylase: 121967512, 122052742.
- Zymosterol <=> 5alpha-Cholesta-7,24-dien-3beta-ol (R04804, EC 5.3.3.5). Catalysed by cholestenol Delta-isomerase: 121973451, 121977650, 122027962, 122030296.
- Desmosterol <=> Cholesterol. Cholesterol + NADP+ <=> Desmosterol + H+ + NADPH (R01457, EC 1.3.1.72). Catalysed by Delta24-sterol reductase: 122020729, 122022565, 122041441, 122045942.
- 7-Dehydrodesmosterol <=> 7-Dehydrocholesterol. 7-Dehydrodesmosterol + NADPH + H+ <=> 7-Dehydrocholesterol + NADP+ (R07507, EC 1.3.1.72). Catalysed by Delta24-sterol reductase: 122020729, 122022565, 122041441, 122045942.
- Lathosterol <=> 5alpha-Cholesta-7,24-dien-3beta-ol. Lathosterol + NADP+ <=> 5alpha-Cholesta-7,24-dien-3beta-ol + NADPH + H+ (R05703, EC 1.3.1.72). Catalysed by Delta24-sterol reductase: 122020729, 122022565, 122041441, 122045942.
- 2-Methylpropanoyl-CoA <=> 2-Methylprop-2-enoyl-CoA. 2-Methylpropanoyl-CoA + Acceptor <=> 2-Methylprop-2-enoyl-CoA + Reduced acceptor (R02661, EC 1.3.8.7). Catalysed by acyl-CoA dehydrogenase: 122025281.
- 2-Methylprop-2-enoyl-CoA <=> (S)-3-Hydroxyisobutyryl-CoA. 2-Methylprop-2-enoyl-CoA + H2O <=> (S)-3-Hydroxyisobutyryl-CoA (R04224, EC 4.2.1.17). Catalysed by enoyl-CoA hydratase: 122047411.
- (S)-3-Hydroxyisobutyryl-CoA <=> (S)-3-Hydroxyisobutyrate. (S)-3-Hydroxyisobutyryl-CoA + H2O <=> CoA + (S)-3-Hydroxyisobutyrate (R05064, EC 3.1.2.4). Catalysed by 3-hydroxyisobutyryl-CoA hydrolase: 121969767, 121970065, 121971012, 121974892, 121975168, 121990360, 121990361, 121990364, 121990366, 121991723, 121992907, 121995021, 121995031, 121995616, 121996882, 121996883, 121996884, 121996885, 121996886, 121996904, 122001092, 122005379, 122008037, 122015064, 122020745, 122036468, 122052189.
- (S)-3-Hydroxyisobutyrate <=> (S)-Methylmalonate semialdehyde. (S)-3-Hydroxyisobutyrate + NAD+ <=> (S)-Methylmalonate semialdehyde + NADH + H+ (R05066, EC 1.1.1.31). Catalysed by 3-hydroxyisobutyrate dehydrogenase: 121989689, 122001119, 122005399, 122016808, 122033705, 122048428; 3-hydroxyisobutyrate/3-hydroxypropionate dehydrogenase: 121992046, 122039001.
- (S)-Methylmalonate semialdehyde <=> Propanoyl-CoA. (S)-Methylmalonate semialdehyde + CoA + NAD+ <=> Propanoyl-CoA + CO2 + NADH + H+ (R00935, EC 1.2.1.27). Catalysed by malonate-semialdehyde dehydrogenase (acetylating) / methylmalonate-semialdehyde dehydrogenase: 122042558, 122047070.
- (S)-Methylmalonate semialdehyde <=> Methylmalonate. (S)-Methylmalonate semialdehyde + NAD+ + H2O <=> Methylmalonate + NADH + H+ (R03869, EC 1.2.1.3). Catalysed by aldehyde dehydrogenase (NAD+): 121967559, 121982356, 121986242, 122001027, 122005308, 122017739, 122027050, 122029435, 122040918, 122045429, 122049409, 122052791; aldehyde dehydrogenase family 7 member A1: 121988679, 121997609, 122041536, 122046049.
- 2-Methylpropanoyl-CoA <=> [Dihydrolipoyllysine-residue (2-methylpropanoyl)transferase] S-(2-methylpropanoyl)dihydrolipoyllysine. 2-Methylpropanoyl-CoA + Enzyme N6-(dihydrolipoyl)lysine <=> CoA + [Dihydrolipoyllysine-residue (2-methylpropanoyl)transferase] S-(2-methylpropanoyl)dihydrolipoyllysine (R02662, EC 2.3.1.168). Catalysed by 2-oxoisovalerate dehydrogenase E2 component (dihydrolipoyl transacylase): 121999593, 122006216.
- (9Z,12Z,15Z)-Octadecatrienoic acid <=> Phosphatidylcholine. Phosphatidylcholine + H2O <=> 1-Acyl-sn-glycero-3-phosphocholine + (9Z,12Z,15Z)-Octadecatrienoic acid (R07859, EC 3.1.1.4). Catalysed by secretory phospholipase A2: 121986178, 121988355, 121997260, 122038546; TAG lipase / steryl ester hydrolase / phospholipase A2 / LPA acyltransferase: 122022720, 122042329, 122046843, 122053821.
- Phosphatidylcholine <=> Phosphatidate. Phosphatidylcholine + H2O <=> Phosphatidate + Choline (R01310, EC 3.1.4.4). Catalysed by phospholipase D1/2: 121967617, 121970013, 121975129, 121982427, 121985697, 121986322, 121988726, 121989030, 121989913, 121989974, 121993715, 121993803, 121997658, 121997988, 122012408, 122014844, 122027036, 122028748, 122029818, 122030955, 122040886, 122040993, 122042978, 122043614, 122045499, 122047488, 122048201, 122052855; phospholipase D3/4: 121986355, 122037857.
- (9Z,12Z,15Z)-Octadecatrienoic acid <=> Phosphatidylcholine. Phosphatidylcholine + H2O <=> 2-Acyl-sn-glycero-3-phosphocholine + (9Z,12Z,15Z)-Octadecatrienoic acid (R07860, EC 3.1.1.32). Catalysed by phospholipase A1: 122026841, 122029294; phospholipase A1: 121969530, 121974664, 121982023, 121985891.
- Phenylpyruvate <=> 2-Hydroxyphenylacetate. Phenylpyruvate + Oxygen <=> 2-Hydroxyphenylacetate + CO2 (R01372, EC 1.13.11.27). Catalysed by 4-hydroxyphenylpyruvate dioxygenase: 122003012, 122007264.
- Phenylpyruvate <=> 2-Hydroxy-3-phenylpropenoate (R01378, EC 5.3.2.1). Catalysed by phenylpyruvate tautomerase: 121991143, 121992346, 121996296, 122002954, 122007209.
- 2-Phenylacetamide <=> Phenylacetic acid. 2-Phenylacetamide + H2O <=> Phenylacetic acid + Ammonia (R02540, EC 3.5.1.4). Catalysed by amidase: 121969728, 121974854, 121981057, 122009099, 122027255, 122029605.
- 3-Fumarylpyruvate <=> Fumarate + Pyruvate. 3-Fumarylpyruvate + H2O <=> Fumarate + Pyruvate (R01085, EC 3.7.1.5). Catalysed by acylpyruvate hydrolase: 121972140, 121977159.
